# Metabolic pathways - Thalassolituus hydrocarboniclasticus (part 3 of 5)
KEGG pathway twan01100
Organism: Thalassolituus hydrocarboniclasticus (Prokaryotes > Bacteria > other Gammaproteobacteria > Thalassolituus)
Genes are placed on KEGG's reference pathway by orthology. The organism may not use every step.
Only part of this genome's gene assignments is listed here.

Phosphate acetyltransferase-acetate kinase pathway, acetyl-CoA => acetate (module M00579, complete in this genome)
1) Acetyl-CoA <=> Acetyl phosphate. Acetyl-CoA + Orthophosphate <=> CoA + Acetyl phosphate (R00230, EC 2.3.1.8). Catalysed by phosphate acetyltransferase: pta (HUF19_06050).
2) Acetyl phosphate <=> Acetate. ATP + Acetate <=> ADP + Acetyl phosphate (R00315, EC 2.7.2.1). Catalysed by acetate kinase: HUF19_06055.

Phosphatidylethanolamine (PE) biosynthesis, PA => PS => PE (module M00093, complete in this genome)
1) Phosphatidate <=> CDP-diacylglycerol. Reaction R01799.
2) CDP-diacylglycerol <=> Phosphatidylserine. CDP-diacylglycerol + L-Serine <=> CMP + Phosphatidylserine (R01800, EC 2.7.8.8). Catalysed by CDP-diacylglycerol---serine O-phosphatidyltransferase: pssA (HUF19_02385).
3) Phosphatidylserine <=> Phosphatidylethanolamine. Phosphatidylserine <=> Phosphatidylethanolamine + CO2 (R02055, EC 4.1.1.65). Catalysed by phosphatidylserine decarboxylase: psd (HUF19_03095).

Tetrahydrofolate biosynthesis, GTP => THF (module M00126, partly present)
1) GTP <=> Formamidopyrimidine nucleoside triphosphate. GTP + H2O <=> Formamidopyrimidine nucleoside triphosphate (R00428, EC 3.5.4.16). Catalysed by GTP cyclohydrolase IA: folE (HUF19_10110).
2) Formamidopyrimidine nucleoside triphosphate <=> 2,5-Diaminopyrimidine nucleoside triphosphate. Formamidopyrimidine nucleoside triphosphate + H2O <=> 2,5-Diaminopyrimidine nucleoside triphosphate + Formate (R05046, EC 3.5.4.16). Catalysed by GTP cyclohydrolase IA: folE.
3) 2,5-Diaminopyrimidine nucleoside triphosphate <=> 2,5-Diamino-6-(5'-triphosphoryl-3',4'-trihydroxy-2'-oxopentyl)-amino-4-oxopyrimidine (R05048, EC 3.5.4.16). Catalysed by GTP cyclohydrolase IA: folE.
4) 2,5-Diamino-6-(5'-triphosphoryl-3',4'-trihydroxy-2'-oxopentyl)-amino-4-oxopyrimidine <=> 7,8-Dihydroneopterin 3'-triphosphate. 7,8-Dihydroneopterin 3'-triphosphate + H2O <=> 2,5-Diamino-6-(5'-triphosphoryl-3',4'-trihydroxy-2'-oxopentyl)-amino-4-oxopyrimidine (R04639, EC 3.5.4.16). Catalysed by GTP cyclohydrolase IA: folE.
5) 7,8-Dihydroneopterin 3'-triphosphate <=> Dihydroneopterin phosphate. Reaction R04638.
6) Dihydroneopterin phosphate <=> 7,8-Dihydroneopterin. Reaction R04621.
  Alternative to steps 5-6: 7,8-Dihydroneopterin 3'-triphosphate <=> 7,8-Dihydroneopterin. 7,8-Dihydroneopterin 3'-triphosphate + 3 H2O <=> 7,8-Dihydroneopterin + 3 Orthophosphate (R04620, EC 3.1.3.1). Catalysed by alkaline phosphatase D: HUF19_13945.
7) 7,8-Dihydroneopterin <=> 6-(Hydroxymethyl)-7,8-dihydropterin. 7,8-Dihydroneopterin <=> Glycolaldehyde + 6-(Hydroxymethyl)-7,8-dihydropterin (R03504, EC 4.1.2.25). Catalysed by 7,8-dihydroneopterin aldolase/epimerase/oxygenase: folB (HUF19_14640).
8) 6-(Hydroxymethyl)-7,8-dihydropterin <=> 6-Hydroxymethyl-7,8-dihydropterin diphosphate. ATP + 6-(Hydroxymethyl)-7,8-dihydropterin <=> AMP + 6-Hydroxymethyl-7,8-dihydropterin diphosphate (R03503, EC 2.7.6.3). Catalysed by 2-amino-4-hydroxy-6-hydroxymethyldihydropteridine diphosphokinase: folK (HUF19_03250), folK (HUF19_14635).
9) From the product of step 7: 6-(Hydroxymethyl)-7,8-dihydropterin <=> Dihydropteroate. 6-(Hydroxymethyl)-7,8-dihydropterin + 4-Aminobenzoate <=> Dihydropteroate + H2O (R03066, EC 2.5.1.15). Catalysed by dihydropteroate synthase: folP (HUF19_13600).
10) From the product of step 8: 6-Hydroxymethyl-7,8-dihydropterin diphosphate <=> Dihydropteroate. 6-Hydroxymethyl-7,8-dihydropterin diphosphate + 4-Aminobenzoate <=> Diphosphate + Dihydropteroate (R03067, EC 2.5.1.15). Catalysed by dihydropteroate synthase: folP.
11) Dihydropteroate <=> Dihydrofolate. Reaction R02237.
12) Dihydrofolate <=> Tetrahydrofolate. Reaction R00936 or R00939.

Pentose phosphate pathway (Pentose phosphate cycle) (module M00004, partly present)
1) beta-D-Glucose 6-phosphate <=> D-Glucono-1,5-lactone 6-phosphate. beta-D-Glucose 6-phosphate + NADP+ <=> D-Glucono-1,5-lactone 6-phosphate + NADPH + H+ (R02736, EC 1.1.1.363, 1.1.1.49). Catalysed by glucose-6-phosphate 1-dehydrogenase: zwf (HUF19_10690). Alternatively: beta-D-Glucose 6-phosphate + NAD+ <=> D-Glucono-1,5-lactone 6-phosphate + NADH + H+ (R10907, EC 1.1.1.363). Catalysed by glucose-6-phosphate 1-dehydrogenase: zwf.
2) D-Glucono-1,5-lactone 6-phosphate <=> 6-Phospho-D-gluconate. Reaction R02035.
3) 6-Phospho-D-gluconate <=> D-Ribulose 5-phosphate. Reaction R01528 or R10221.
4) D-Ribulose 5-phosphate <=> D-Xylulose 5-phosphate. Reaction R01529 (rpe), as in step 4 of module M00007.
5) From the product of step 3: D-Ribulose 5-phosphate <=> D-Ribose 5-phosphate. Reaction R01056 (rpiA), as in step 5 of module M00007.
6) D-Ribose 5-phosphate + D-Xylulose 5-phosphate <=> Sedoheptulose 7-phosphate + D-Glyceraldehyde 3-phosphate. Reaction R01641 (tkt), as in step 3 of module M00007.
7) Sedoheptulose 7-phosphate + D-Glyceraldehyde 3-phosphate <=> D-Erythrose 4-phosphate + D-Fructose 6-phosphate. Reaction R08575 (tal), as in step 2 of module M00007.
8) D-Erythrose 4-phosphate + D-Xylulose 5-phosphate <=> D-Fructose 6-phosphate + D-Glyceraldehyde 3-phosphate. Reaction R01067 (tkt), as in step 1 of module M00007.
9) D-Fructose 6-phosphate <=> alpha-D-Glucose 6-phosphate. alpha-D-Glucose 6-phosphate <=> D-Fructose 6-phosphate (R13199, EC 5.3.1.9). Catalysed by glucose-6-phosphate isomerase: pgi (HUF19_03230).
10) alpha-D-Glucose 6-phosphate <=> beta-D-Glucose 6-phosphate (R02739, EC 5.1.3.15, 5.3.1.9). Catalysed by glucose-6-phosphate 1-epimerase: HUF19_12115; glucose-6-phosphate isomerase: pgi.

Heme biosynthesis, plants and bacteria, glutamate => heme (module M00121, partly present)
1) L-Glutamate <=> L-Glutamyl-tRNA(Glu). Reaction R05578.
2) L-Glutamyl-tRNA(Glu) <=> (S)-4-Amino-5-oxopentanoate. Reaction R04109.
3) (S)-4-Amino-5-oxopentanoate <=> 5-Aminolevulinate. 5-Aminolevulinate <=> (S)-4-Amino-5-oxopentanoate (R02272, EC 5.4.3.8). Catalysed by glutamate-1-semialdehyde 2,1-aminomutase: hemL (HUF19_01315).
4) 5-Aminolevulinate <=> Porphobilinogen. 2 5-Aminolevulinate <=> Porphobilinogen + 2 H2O (R00036, EC 4.2.1.24). Catalysed by porphobilinogen synthase: hemB (HUF19_17390).
5) Porphobilinogen <=> Hydroxymethylbilane. 4 Porphobilinogen + H2O <=> Hydroxymethylbilane + 4 Ammonia (R00084, EC 2.5.1.61). Catalysed by hydroxymethylbilane synthase: hemC (HUF19_00305).
6) Hydroxymethylbilane <=> Uroporphyrinogen III. Reaction R03165.
7) Uroporphyrinogen III <=> Coproporphyrinogen III. Uroporphyrinogen III <=> Coproporphyrinogen III + 4 CO2 (R03197, EC 4.1.1.37). Catalysed by uroporphyrinogen decarboxylase: hemE (HUF19_01780).
8) Coproporphyrinogen III <=> Protoporphyrinogen IX. Coproporphyrinogen III + Oxygen <=> Protoporphyrinogen IX + 2 CO2 + 2 H2O (R03220, EC 1.3.3.3). Catalysed by coproporphyrinogen III oxidase: hemF (HUF19_00175). Alternatively: Coproporphyrinogen III + 2 S-Adenosyl-L-methionine <=> Protoporphyrinogen IX + 2 CO2 + 2 L-Methionine + 2 5'-Deoxyadenosine (R06895, EC 1.3.98.3). Catalysed by oxygen-independent coproporphyrinogen III oxidase: hemN (HUF19_06100).
9) Protoporphyrinogen IX <=> Protoporphyrin. Protoporphyrinogen IX + 3 Acceptor <=> Protoporphyrin + 3 Reduced acceptor (R12605, EC 1.3.99.-). Catalysed by protoporphyrinogen IX oxidase: hemJ (HUF19_01320).
10) Protoporphyrin <=> Heme. Protoporphyrin + Fe2+ <=> Heme + 2 H+ (R00310, EC 4.98.1.1). Catalysed by protoporphyrin/coproporphyrin ferrochelatase: hemH (HUF19_05035).

Cobalamin biosynthesis, cobyrinate a,c-diamide => cobalamin (module M00122, partly present)
1) Cob(II)yrinate a,c diamide <=> Adenosyl cobyrinate a,c diamide. 2 ATP + 2 Cob(II)yrinate a,c diamide + [Reduced NADPH---hemoprotein reductase] <=> 2 Triphosphate + 2 Adenosyl cobyrinate a,c diamide + [Oxidized NADPH---hemoprotein reductase] (R12184, EC 2.5.1.17). Catalysed by cob(I)alamin adenosyltransferase: cobO (HUF19_13935).
2) Adenosyl cobyrinate a,c diamide <=> Adenosyl cobyrinate hexaamide. Adenosyl cobyrinate a,c diamide + 4 L-Glutamine + 4 ATP + 4 H2O <=> Adenosyl cobyrinate hexaamide + 4 L-Glutamate + 4 Orthophosphate + 4 ADP (R05225, EC 6.3.5.10). Catalysed by adenosylcobyric acid synthase: HUF19_13810.
3) Adenosyl cobyrinate hexaamide <=> Adenosyl cobinamide. ATP + Adenosyl cobyrinate hexaamide + (R)-1-Aminopropan-2-ol <=> ADP + Orthophosphate + Adenosyl cobinamide (R07302, EC 6.3.1.10). Catalysed by adenosylcobinamide-phosphate synthase: cobD (HUF19_13805).
4) Adenosyl cobinamide <=> Adenosyl cobinamide phosphate. Adenosyl cobinamide + ATP <=> Adenosyl cobinamide phosphate + ADP (R05221, EC 2.7.1.156). Catalysed by adenosylcobinamide kinase / adenosylcobinamide-phosphate guanylyltransferase: cobU (HUF19_13850). Alternatively: Adenosyl cobinamide + GTP <=> Adenosyl cobinamide phosphate + GDP (R06558, EC 2.7.1.156). Catalysed by adenosylcobinamide kinase / adenosylcobinamide-phosphate guanylyltransferase: cobU.
  Alternative to steps 3-4: Adenosyl cobyrinate hexaamide <=> Adenosyl cobinamide phosphate. Adenosyl cobyrinate hexaamide + D-1-Aminopropan-2-ol O-phosphate + ATP <=> Adenosyl cobinamide phosphate + ADP + Orthophosphate (R06529, EC 6.3.1.10). Catalysed by adenosylcobinamide-phosphate synthase: cobD.
5) Adenosyl cobinamide phosphate <=> Adenosine-GDP-cobinamide. Adenosyl cobinamide phosphate + GTP <=> Adenosine-GDP-cobinamide + Diphosphate (R05222, EC 2.7.7.62). Catalysed by adenosylcobinamide kinase / adenosylcobinamide-phosphate guanylyltransferase: cobU.
6) New starting compound: Dimethylbenzimidazole <=> N1-(5-Phospho-alpha-D-ribosyl)-5,6-dimethylbenzimidazole. Nicotinate D-ribonucleotide + Dimethylbenzimidazole <=> Nicotinate + N1-(5-Phospho-alpha-D-ribosyl)-5,6-dimethylbenzimidazole + H+ (R04148, EC 2.4.2.21). Catalysed by nicotinate-nucleotide--dimethylbenzimidazole phosphoribosyltransferase: cobT (HUF19_13845).
7) N1-(5-Phospho-alpha-D-ribosyl)-5,6-dimethylbenzimidazole <=> alpha-Ribazole. Reaction R04594.
8) Adenosine-GDP-cobinamide + alpha-Ribazole <=> Cobamide coenzyme. Reaction R05223.

Ubiquinone biosynthesis, prokaryotes, chorismate (+ polyprenyl-PP) => ubiquinol (module M00117, partly present)
1) Chorismate <=> 4-Hydroxybenzoate. Reaction R01302.
2) 4-Hydroxybenzoate + all-trans-Polyprenyl diphosphate <=> 4-Hydroxy-3-polyprenylbenzoate. all-trans-Polyprenyl diphosphate + 4-Hydroxybenzoate <=> 4-Hydroxy-3-polyprenylbenzoate + Diphosphate (R05000, EC 2.5.1.39). Catalysed by 4-hydroxybenzoate polyprenyltransferase: ubiA (HUF19_17645).
3) 4-Hydroxy-3-polyprenylbenzoate <=> 2-Polyprenylphenol. 2-Polyprenylphenol + CO2 <=> 4-Hydroxy-3-polyprenylbenzoate (R04985, EC 4.1.1.98). Catalysed by 4-hydroxy-3-polyprenylbenzoate decarboxylase: ubiD (HUF19_00340).
4) 2-Polyprenylphenol <=> 2-Polyprenyl-6-hydroxyphenol. Reaction R08768.
5) 2-Polyprenyl-6-hydroxyphenol <=> 2-Polyprenyl-6-methoxyphenol. 2-Polyprenyl-6-hydroxyphenol + S-Adenosyl-L-methionine <=> 2-Polyprenyl-6-methoxyphenol + S-Adenosyl-L-homocysteine (R08769, EC 2.1.1.222). Catalysed by 2-polyprenyl-6-hydroxyphenyl methylase / 3-demethylubiquinone-9 3-methyltransferase: ubiG (HUF19_11275).
6) 2-Polyprenyl-6-methoxyphenol <=> 2-Methoxy-6-all-trans-polyprenyl-1,4-benzoquinol. 2-Polyprenyl-6-methoxyphenol + Oxygen <=> 2-Methoxy-6-all-trans-polyprenyl-1,4-benzoquinol + H2O (R12658, EC 1.14.13.-). Catalysed by 2-octaprenyl-6-methoxyphenol hydroxylase: ubiH (HUF19_00595).
7) 2-Methoxy-6-all-trans-polyprenyl-1,4-benzoquinol <=> 5-Methoxy-2-methyl-3-(all-trans-polyprenyl)benzene-1,4-diol. S-Adenosyl-L-methionine + 2-Methoxy-6-all-trans-polyprenyl-1,4-benzoquinol <=> S-Adenosyl-L-homocysteine + 5-Methoxy-2-methyl-3-(all-trans-polyprenyl)benzene-1,4-diol (R09737, EC 2.1.1.201). Catalysed by demethylmenaquinone methyltransferase / 2-methoxy-6-polyprenyl-1,4-benzoquinol methylase: ubiE (HUF19_16985).
8) 5-Methoxy-2-methyl-3-(all-trans-polyprenyl)benzene-1,4-diol <=> 3-Demethylubiquinol. 5-Methoxy-2-methyl-3-(all-trans-polyprenyl)benzene-1,4-diol + Reduced acceptor + Oxygen <=> 3-Demethylubiquinol + Acceptor + H2O (R12067, EC 1.14.99.60). Catalysed by 3-demethoxyubiquinol 3-hydroxylase: coq7 (HUF19_04045).
9) 3-Demethylubiquinol <=> Ubiquinol. S-Adenosyl-L-methionine + 3-Demethylubiquinol <=> S-Adenosyl-L-homocysteine + Ubiquinol (R12657, EC 2.1.1.64). Catalysed by 2-polyprenyl-6-hydroxyphenyl methylase / 3-demethylubiquinone-9 3-methyltransferase: ubiG.

C5 isoprenoid biosynthesis, non-mevalonate pathway (module M00096, partly present)
1) D-Glyceraldehyde 3-phosphate + Pyruvate <=> 1-Deoxy-D-xylulose 5-phosphate. Pyruvate + D-Glyceraldehyde 3-phosphate <=> 1-Deoxy-D-xylulose 5-phosphate + CO2 (R05636, EC 2.2.1.7). Catalysed by 1-deoxy-D-xylulose-5-phosphate synthase: dxs (HUF19_01880).
2) 1-Deoxy-D-xylulose 5-phosphate <=> 2-C-Methyl-D-erythritol 4-phosphate. Reaction R05688.
3) 2-C-Methyl-D-erythritol 4-phosphate <=> 4-(Cytidine 5'-diphospho)-2-C-methyl-D-erythritol. 2-C-Methyl-D-erythritol 4-phosphate + CTP <=> 4-(Cytidine 5'-diphospho)-2-C-methyl-D-erythritol + Diphosphate (R05633, EC 2.7.7.60). Catalysed by 2-C-methyl-D-erythritol 4-phosphate cytidylyltransferase: ispD (HUF19_15055).
4) 4-(Cytidine 5'-diphospho)-2-C-methyl-D-erythritol <=> 2-Phospho-4-(cytidine 5'-diphospho)-2-C-methyl-D-erythritol. 4-(Cytidine 5'-diphospho)-2-C-methyl-D-erythritol + ATP <=> 2-Phospho-4-(cytidine 5'-diphospho)-2-C-methyl-D-erythritol + ADP (R05634, EC 2.7.1.148). Catalysed by 4-diphosphocytidyl-2-C-methyl-D-erythritol kinase: ispE (HUF19_04885).
5) 2-Phospho-4-(cytidine 5'-diphospho)-2-C-methyl-D-erythritol <=> 2-C-Methyl-D-erythritol 2,4-cyclodiphosphate. 2-Phospho-4-(cytidine 5'-diphospho)-2-C-methyl-D-erythritol <=> 2-C-Methyl-D-erythritol 2,4-cyclodiphosphate + CMP (R05637, EC 4.6.1.12). Catalysed by 2-C-methyl-D-erythritol 2,4-cyclodiphosphate synthase: ispF (HUF19_15050).
6) 2-C-Methyl-D-erythritol 2,4-cyclodiphosphate <=> 1-Hydroxy-2-methyl-2-butenyl 4-diphosphate. 2-C-Methyl-D-erythritol 2,4-cyclodiphosphate + 2 Reduced ferredoxin <=> 1-Hydroxy-2-methyl-2-butenyl 4-diphosphate + H2O + 2 Oxidized ferredoxin (R08689, EC 1.17.7.1). Catalysed by (E)-4-hydroxy-3-methylbut-2-enyl-diphosphate synthase: ispG (HUF19_05515). Alternatively: 1-Hydroxy-2-methyl-2-butenyl 4-diphosphate + H2O + Oxidized flavodoxin <=> 2-C-Methyl-D-erythritol 2,4-cyclodiphosphate + Reduced flavodoxin (R10859, EC 1.17.7.3). Catalysed by (E)-4-hydroxy-3-methylbut-2-enyl-diphosphate synthase: ispG.
7) 1-Hydroxy-2-methyl-2-butenyl 4-diphosphate <=> Isopentenyl diphosphate. 1-Hydroxy-2-methyl-2-butenyl 4-diphosphate + 2 Reduced ferredoxin + 2 H+ <=> Isopentenyl diphosphate + 2 Oxidized ferredoxin + H2O (R05884, EC 1.17.7.4). Catalysed by 4-hydroxy-3-methylbut-2-en-1-yl diphosphate reductase: ispH (HUF19_03945).
8) Isopentenyl diphosphate <=> Dimethylallyl diphosphate. Reaction R01123.

PreQ1 biosynthesis, GTP => 7-Aminomethyl-7-deazaguanine (module M00988, partly present)
1) GTP <=> Formamidopyrimidine nucleoside triphosphate. Reaction R00428 (folE), as in step 1 of module M00126.
2) Formamidopyrimidine nucleoside triphosphate <=> 2,5-Diaminopyrimidine nucleoside triphosphate. Reaction R05046 (folE), as in step 2 of module M00126.
3) 2,5-Diaminopyrimidine nucleoside triphosphate <=> 2,5-Diamino-6-(5'-triphosphoryl-3',4'-trihydroxy-2'-oxopentyl)-amino-4-oxopyrimidine. Reaction R05048 (folE), as in step 3 of module M00126.
4) 2,5-Diamino-6-(5'-triphosphoryl-3',4'-trihydroxy-2'-oxopentyl)-amino-4-oxopyrimidine <=> 7,8-Dihydroneopterin 3'-triphosphate. Reaction R04639 (folE), as in step 4 of module M00126.
5) 7,8-Dihydroneopterin 3'-triphosphate <=> 6-Carboxy-5,6,7,8-tetrahydropterin. Reaction R09959.
6) 6-Carboxy-5,6,7,8-tetrahydropterin <=> 7-Carboxy-7-carbaguanine. 6-Carboxy-5,6,7,8-tetrahydropterin <=> 7-Carboxy-7-carbaguanine + Ammonia (R10002, EC 4.3.99.3). Catalysed by 7-carboxy-7-deazaguanine synthase: queE (HUF19_12445).
7) 7-Carboxy-7-carbaguanine <=> 7-Cyano-7-carbaguanine. 2 ATP + Ammonia + 7-Carboxy-7-carbaguanine <=> 2 AMP + 2 Diphosphate + 7-Cyano-7-carbaguanine (R09978, EC 6.3.4.20). Catalysed by 7-cyano-7-deazaguanine synthase: queC (HUF19_12440).
8) 7-Cyano-7-carbaguanine <=> 7-Aminomethyl-7-carbaguanine. 7-Aminomethyl-7-carbaguanine + 2 NADP+ <=> 7-Cyano-7-carbaguanine + 2 NADPH + 2 H+ (R07605, EC 1.7.1.13). Catalysed by 7-cyano-7-deazaguanine reductase: queF (HUF19_09435).

KDO2-lipid A biosynthesis, Raetz pathway, LpxL-LpxM type (module M00060, partly present)
1) UDP-N-acetyl-alpha-D-glucosamine <=> UDP-3-O-(3-hydroxytetradecanoyl)-N-acetylglucosamine. (3R)-3-Hydroxytetradecanoyl-[acyl-carrier protein] + UDP-N-acetyl-alpha-D-glucosamine <=> Acyl-carrier protein + UDP-3-O-(3-hydroxytetradecanoyl)-N-acetylglucosamine (R04567, EC 2.3.1.129). Catalysed by UDP-N-acetylglucosamine acyltransferase: lpxA (HUF19_12340).
2) UDP-3-O-(3-hydroxytetradecanoyl)-N-acetylglucosamine <=> UDP-3-O-(3-hydroxytetradecanoyl)-D-glucosamine. Reaction R04587.
3) UDP-3-O-(3-hydroxytetradecanoyl)-D-glucosamine <=> UDP-2,3-bis(3-hydroxytetradecanoyl)glucosamine. UDP-3-O-(3-hydroxytetradecanoyl)-D-glucosamine + (3R)-3-Hydroxytetradecanoyl-[acyl-carrier protein] <=> UDP-2,3-bis(3-hydroxytetradecanoyl)glucosamine + Acyl-carrier protein (R04550, EC 2.3.1.191). Catalysed by UDP-3-O-[3-hydroxymyristoyl] glucosamine N-acyltransferase: lpxD (HUF19_12350).
4) UDP-2,3-bis(3-hydroxytetradecanoyl)glucosamine <=> Lipid X. Reaction R04549.
5) UDP-2,3-bis(3-hydroxytetradecanoyl)glucosamine + Lipid X <=> Lipid A disaccharide. UDP-2,3-bis(3-hydroxytetradecanoyl)glucosamine + Lipid X <=> UDP + Lipid A disaccharide (R04606, EC 2.4.1.182). Catalysed by lipid-A-disaccharide synthase: lpxB (HUF19_12335).
6) Lipid A disaccharide <=> 2,3,2'3'-Tetrakis(3-hydroxytetradecanoyl)-D-glucosaminyl-1,6-beta-D-glucosamine 1,4'-bisphosphate. Reaction R04657.
7) 2,3,2'3'-Tetrakis(3-hydroxytetradecanoyl)-D-glucosaminyl-1,6-beta-D-glucosamine 1,4'-bisphosphate <=> 3-Deoxy-D-manno-octulosonyl-lipid IV(A). 2,3,2'3'-Tetrakis(3-hydroxytetradecanoyl)-D-glucosaminyl-1,6-beta-D-glucosamine 1,4'-bisphosphate + CMP-3-deoxy-D-manno-octulosonate <=> 3-Deoxy-D-manno-octulosonyl-lipid IV(A) + CMP (R04658, EC 2.4.99.12). Catalysed by 3-deoxy-D-manno-octulosonic-acid transferase: waaA (HUF19_17205).
8) 3-Deoxy-D-manno-octulosonyl-lipid IV(A) <=> KDO2-lipid IVA. 3-Deoxy-D-manno-octulosonyl-lipid IV(A) + CMP-3-deoxy-D-manno-octulosonate <=> KDO2-lipid IVA + CMP (R05074, EC 2.4.99.13). Catalysed by 3-deoxy-D-manno-octulosonic-acid transferase: waaA.
9) KDO2-lipid IVA <=> Lauroyl-KDO2-lipid IV(A). Dodecanoyl-[acyl-carrier protein] + KDO2-lipid IVA <=> Lauroyl-KDO2-lipid IV(A) + Acyl-carrier protein (R05146, EC 2.3.1.241). Catalysed by Kdo2-lipid IVA lauroyltransferase/acyltransferase: lpxL (HUF19_17220).
10) Lauroyl-KDO2-lipid IV(A) <=> KDO2-lipid A. Reaction R05075.

Siroheme biosynthesis, glutamyl-tRNA => siroheme (module M00846, partly present)
1) L-Glutamyl-tRNA(Glu) <=> (S)-4-Amino-5-oxopentanoate. Reaction R04109.
2) (S)-4-Amino-5-oxopentanoate <=> 5-Aminolevulinate. Reaction R02272 (hemL), as in step 3 of module M00121.
3) 5-Aminolevulinate <=> Porphobilinogen. Reaction R00036 (hemB), as in step 4 of module M00121.
4) Porphobilinogen <=> Hydroxymethylbilane. Reaction R00084 (hemC), as in step 5 of module M00121.
5) Hydroxymethylbilane <=> Uroporphyrinogen III. Reaction R03165.
6) Uroporphyrinogen III <=> Precorrin 2. 2 S-Adenosyl-L-methionine + Uroporphyrinogen III <=> 2 S-Adenosyl-L-homocysteine + Precorrin 2 (R03194, EC 2.1.1.107). Catalysed by uroporphyrin-III C-methyltransferase / precorrin-2 dehydrogenase / sirohydrochlorin ferrochelatase: cobA (HUF19_08830); uroporphyrin-III C-methyltransferase: cobA (HUF19_07575).
7) Precorrin 2 <=> Sirohydrochlorin. Precorrin 2 + NAD+ <=> Sirohydrochlorin + NADH + H+ (R03947, EC 1.3.1.76). Catalysed by uroporphyrin-III C-methyltransferase / precorrin-2 dehydrogenase / sirohydrochlorin ferrochelatase: cobA.
8) Sirohydrochlorin <=> Siroheme. Siroheme + 2 H+ <=> Fe2+ + Sirohydrochlorin (R02864, EC 4.99.1.4). Catalysed by uroporphyrin-III C-methyltransferase / precorrin-2 dehydrogenase / sirohydrochlorin ferrochelatase: cobA.

Glyoxylate cycle (module M00012, partly present)
1) Acetyl-CoA + Oxaloacetate <=> Citrate. Reaction R00351 (gltA, prpC), as in step 1 of module M00010.
2) Citrate <=> cis-Aconitate. Reaction R01325 (acnA, HUF19_09520, HUF19_09560), as in step 2 of module M00010.
3) cis-Aconitate <=> Isocitrate. Reaction R01900 (acnA, HUF19_09520, HUF19_09560), as in step 2 of module M00010.
4) Isocitrate <=> Glyoxylate. Isocitrate <=> Succinate + Glyoxylate (R00479, EC 4.1.3.1). Catalysed by isocitrate/methylisocitrate lyase: HUF19_12315.
5) Acetyl-CoA + Glyoxylate <=> (S)-Malate. (S)-Malate + CoA <=> Acetyl-CoA + H2O + Glyoxylate (R00472, EC 2.3.3.9). Catalysed by malate synthase: HUF19_09335.
6) (S)-Malate <=> Oxaloacetate. Reaction R00342.

Methionine biosynthesis, aspartate => homoserine => methionine (module M00017, partly present)
1) L-Aspartate <=> 4-Phospho-L-aspartate. Reaction R00480 (HUF19_14960), as in step 1 of module M00016.
2) 4-Phospho-L-aspartate <=> L-Aspartate 4-semialdehyde. Reaction R02291 (asd), as in step 2 of module M00016.
3) L-Aspartate 4-semialdehyde <=> L-Homoserine. Reaction R01773 or R01775.
4) L-Homoserine <=> O-Succinyl-L-homoserine. Reaction R01777.
5) O-Succinyl-L-homoserine <=> L-Cystathionine. Reaction R03260.
6) From the product of step 3: L-Homoserine <=> O-Phospho-L-homoserine. ATP + L-Homoserine <=> ADP + O-Phospho-L-homoserine (R01771, EC 2.7.1.39). Catalysed by phosphoserine / homoserine phosphotransferase: thrH.
7) O-Phospho-L-homoserine <=> L-Cystathionine. Reaction R13363.
8) L-Cystathionine <=> L-Homocysteine. Reaction R01286.
9) L-Homocysteine <=> L-Methionine. 5-Methyltetrahydrofolate + L-Homocysteine <=> Tetrahydrofolate + L-Methionine (R00946, EC 2.1.1.13). Catalysed by 5-methyltetrahydrofolate--homocysteine methyltransferase: metH (HUF19_09070). Alternatively: 5-Methyltetrahydropteroyltri-L-glutamate + L-Homocysteine <=> Tetrahydropteroyltri-L-glutamate + L-Methionine (R04405, EC 2.1.1.14). Catalysed by 5-methyltetrahydropteroyltriglutamate--homocysteine methyltransferase: metE (HUF19_07340).

Pimeloyl-ACP biosynthesis, BioC-BioH pathway, malonyl-ACP => pimeloyl-ACP (module M00572, partly present)
1) Malonyl-[acyl-carrier protein] <=> Malonyl-[acp] methyl ester. S-Adenosyl-L-methionine + Malonyl-[acyl-carrier protein] <=> S-Adenosyl-L-homocysteine + Malonyl-[acp] methyl ester (R09543, EC 2.1.1.197). Catalysed by malonyl-CoA O-methyltransferase: bioC (HUF19_04655).
2) Malonyl-[acp] methyl ester <=> 3-Ketoglutaryl-[acp] methyl ester. Malonyl-[acp] methyl ester + Malonyl-[acyl-carrier protein] <=> 3-Ketoglutaryl-[acp] methyl ester + CO2 + Acyl-carrier protein (R10115, EC 2.3.1.179, 2.3.1.41). Catalysed by 3-oxoacyl-[acyl-carrier-protein] synthase I: fabB; 3-oxoacyl-[acyl-carrier-protein] synthase II: fabF.
3) 3-Ketoglutaryl-[acp] methyl ester <=> 3-Hydroxyglutaryl-[acp] methyl ester. Reaction R10116.
4) 3-Hydroxyglutaryl-[acp] methyl ester <=> Enoylglutaryl-[acp] methyl ester. 3-Hydroxyglutaryl-[acp] methyl ester <=> Enoylglutaryl-[acp] methyl ester + H2O (R10117, EC 4.2.1.59). Catalysed by 3-hydroxyacyl-[acyl-carrier-protein] dehydratase: fabZ.
5) Enoylglutaryl-[acp] methyl ester <=> Glutaryl-[acp] methyl ester. Reaction R10118.
6) Glutaryl-[acp] methyl ester <=> 3-Ketopimeloyl-[acp] methyl ester. Glutaryl-[acp] methyl ester + Malonyl-[acyl-carrier protein] <=> 3-Ketopimeloyl-[acp] methyl ester + CO2 + Acyl-carrier protein (R10119, EC 2.3.1.179, 2.3.1.41). Catalysed by 3-oxoacyl-[acyl-carrier-protein] synthase I: fabB; 3-oxoacyl-[acyl-carrier-protein] synthase II: fabF.
7) 3-Ketopimeloyl-[acp] methyl ester <=> 3-Hydroxypimeloyl-[acp] methyl ester. Reaction R10120.
8) 3-Hydroxypimeloyl-[acp] methyl ester <=> Enoylpimeloyl-[acp] methyl ester. 3-Hydroxypimeloyl-[acp] methyl ester <=> Enoylpimeloyl-[acp] methyl ester + H2O (R10121, EC 4.2.1.59). Catalysed by 3-hydroxyacyl-[acyl-carrier-protein] dehydratase: fabZ.
9) Enoylpimeloyl-[acp] methyl ester <=> Pimeloyl-[acyl-carrier protein] methyl ester. Reaction R10122.
10) Pimeloyl-[acyl-carrier protein] methyl ester <=> Pimeloyl-[acyl-carrier protein]. Reaction R09725.

Ornithine-ammonia cycle (module M00978, partly present)
1) Ammonia <=> L-Glutamine. ATP + L-Glutamate + Ammonia <=> ADP + Orthophosphate + L-Glutamine (R00253, EC 6.3.1.2). Catalysed by glutamine synthetase: glnA (HUF19_00540).
2) L-Glutamine <=> Carbamoyl phosphate. 2 ATP + L-Glutamine + HCO3- + H2O <=> 2 ADP + Orthophosphate + L-Glutamate + Carbamoyl phosphate (R00575, EC 6.3.5.5). Catalysed by carbamoyl-phosphate synthase large subunit: carB (HUF19_13645); carbamoyl-phosphate synthase small subunit: carA (HUF19_13650).
3) Carbamoyl phosphate <=> L-Citrulline. Reaction R01398 (argF), as in step 1 of module M00844.
4) L-Citrulline <=> N-(L-Arginino)succinate. Reaction R01954 (HUF19_05845), as in step 2 of module M00844.
5) N-(L-Arginino)succinate <=> L-Arginine. Reaction R01086 (argH), as in step 3 of module M00844.
6) L-Arginine <=> CO2 + Ammonia. Reaction R13308.

Purine degradation, xanthine => urea (module M00546, partly present)
1) Xanthine <=> Urate. Reaction R02103 (xdhA, xdhB), as in step 7 of module M00958.
2) Urate <=> 5-Hydroxyisourate. Reaction R02106 or R09514.
3) 5-Hydroxyisourate <=> 5-Hydroxy-2-oxo-4-ureido-2,5-dihydro-1H-imidazole-5-carboxylate. 5-Hydroxyisourate + H2O <=> 5-Hydroxy-2-oxo-4-ureido-2,5-dihydro-1H-imidazole-5-carboxylate (R06601, EC 3.5.2.17). Catalysed by 5-hydroxyisourate hydrolase: uraH (HUF19_15180).
4) 5-Hydroxy-2-oxo-4-ureido-2,5-dihydro-1H-imidazole-5-carboxylate <=> (S)-Allantoin. Reaction R06604.
5) (S)-Allantoin <=> Allantoate. (S)-Allantoin + H2O <=> Allantoate (R02425, EC 3.5.2.5). Catalysed by allantoinase: puuE (HUF19_15425).
6) Allantoate <=> Urea. Allantoate + H2O <=> (S)-Ureidoglycolate + Urea (R02422, EC 3.5.3.4). Catalysed by allantoicase: alc (HUF19_15190).

Pyrimidine ribonucleotide biosynthesis, UMP => UDP/UTP,CDP/CTP (module M00052, partly present)
1) UMP <=> UDP. ATP + UMP <=> ADP + UDP (R00158, EC 2.7.4.22). Catalysed by uridylate kinase: pyrH (HUF19_12390).
2) UDP <=> UTP. ATP + UDP <=> ADP + UTP (R00156, EC 2.7.4.6). Catalysed by nucleoside-diphosphate kinase: ndk.
3) UTP <=> CTP. Reaction R00571 or R00573.
4) CTP <=> CDP. ATP + CDP <=> ADP + CTP (R00570, EC 2.7.4.6). Catalysed by nucleoside-diphosphate kinase: ndk.

C1-unit interconversion, prokaryotes (module M00140, partly present)
1) Tetrahydrofolate <=> 5,10-Methylenetetrahydrofolate. 5,10-Methylenetetrahydrofolate + Glycine + H2O <=> Tetrahydrofolate + L-Serine (R00945, EC 2.1.2.1). Catalysed by glycine hydroxymethyltransferase: HUF19_02955.
2) 5,10-Methylenetetrahydrofolate <=> 5,10-Methenyltetrahydrofolate. 5,10-Methylenetetrahydrofolate + NADP+ <=> 5,10-Methenyltetrahydrofolate + NADPH (R01220, EC 1.5.1.5). Catalysed by methylenetetrahydrofolate dehydrogenase (NADP+) / methenyltetrahydrofolate cyclohydrolase: folD (HUF19_09220).
3) 5,10-Methenyltetrahydrofolate <=> 10-Formyltetrahydrofolate. 5,10-Methenyltetrahydrofolate + H2O <=> 10-Formyltetrahydrofolate + H+ (R01655, EC 3.5.4.9). Catalysed by methylenetetrahydrofolate dehydrogenase (NADP+) / methenyltetrahydrofolate cyclohydrolase: folD.
4) 10-Formyltetrahydrofolate <=> Tetrahydrofolate. Reaction R00943.

NAD biosynthesis, aspartate => quinolinate => NAD (module M00115, partly present)
1) L-Aspartate <=> Iminoaspartate. L-Aspartate + Oxygen <=> Iminoaspartate + Hydrogen peroxide (R00481, EC 1.4.3.16). Catalysed by L-aspartate oxidase: nadB (HUF19_05320).
2) Iminoaspartate <=> Quinolinate. Quinolinate + 2 H2O + Orthophosphate <=> Iminoaspartate + Glycerone phosphate (R04292, EC 2.5.1.72). Catalysed by quinolinate synthase: nadA (HUF19_10765).
3) Quinolinate <=> Nicotinate D-ribonucleotide. Reaction R03348.
4) Nicotinate D-ribonucleotide <=> Deamino-NAD+. ATP + Nicotinate D-ribonucleotide <=> Diphosphate + Deamino-NAD+ (R03005, EC 2.7.7.18). Catalysed by nicotinate-nucleotide adenylyltransferase: nadD (HUF19_03780).
5) Deamino-NAD+ <=> NAD+. Reaction R00189 or R00257.

Isoleucine biosynthesis, pyruvate => 2-oxobutanoate (module M00535, partly present)
1) Pyruvate <=> (R)-2-Methylmalate. Reaction R07399.
2) (R)-2-Methylmalate <=> 2-Methylmaleate. (R)-2-Methylmalate <=> 2-Methylmaleate + H2O (R03896, EC 4.2.1.35). Catalysed by 3-isopropylmalate/(R)-2-methylmalate dehydratase large subunit: leuC; 3-isopropylmalate/(R)-2-methylmalate dehydratase small subunit: leuD.
3) 2-Methylmaleate <=> D-erythro-3-Methylmalate. 2-Methylmaleate + H2O <=> D-erythro-3-Methylmalate (R03898, EC 4.2.1.35). Catalysed by 3-isopropylmalate/(R)-2-methylmalate dehydratase large subunit: leuC; 3-isopropylmalate/(R)-2-methylmalate dehydratase small subunit: leuD.
4) D-erythro-3-Methylmalate <=> 2-Oxobutanoate. 2-Oxobutanoate + CO2 + NADH + H+ <=> D-erythro-3-Methylmalate + NAD+ (R00994, EC 1.1.1.85). Catalysed by 3-isopropylmalate dehydrogenase: leuB.

C10-C20 isoprenoid biosynthesis, bacteria (module M00364, partly present)
1) Dimethylallyl diphosphate + Isopentenyl diphosphate <=> Geranyl diphosphate. Dimethylallyl diphosphate + Isopentenyl diphosphate <=> Diphosphate + Geranyl diphosphate (R01658, EC 2.5.1.1). Catalysed by farnesyl diphosphate synthase: ispA (HUF19_01875).
